Arabidopsis_Metabolism (HAHerrmann/CBM_Matlab): tryptophan synthesis
Organism: Arabidopsis thaliana
6 reactions and 15 genes.

reaction | equation | compartment | EC | gene rule | PMID
ANT synthase | Chorismate + Glutamine => Glutamate + Pyruvate + H+, proton + Anthranilate | chloroplast | 4.1.3.27 | 2*(AT1G24807) and 2*(AT3G55870 or ASA1 [AT5G05730] or ASA2 [AT2G29690]) | -
ANT PR-transferase | 5-Phosphoribosyl 1-pyrophosphate + Anthranilate => H+, proton + 5-Phosphoribosyl-anthranilate + Diphosphate, Pyrophosphate | chloroplast | 2.4.2.18 | TRP1 [AT5G17990] | -
Ind-GP synthase | 1-(2-Carboxyphenylamino)-1-deoxy-D-ribulose 5-phosphate + H+, proton => H2O, water + CO2, carbon dioxide + Indole-glycerol 3-phosphate | chloroplast | 4.1.1.48 | AT5G48220 or AT2G04400 | -
Ind-GP lyase | Indole-glycerol 3-phosphate => Indole + Glyceraldehyde 3-phosphate | chloroplast | 4.1.2.8 | TSA1 [AT3G54640] or AT4G02610 | -
Trp synthase | Serine + Indole => H2O, water + Tryptophan | chloroplast | 4.2.1.20, 4.2.1.222 | TSA1 [AT3G54640] and (TSB2 [AT4G27070] or TSB1 [AT5G54810]) | -
PR-ANT isomerase | 5-Phosphoribosyl-anthranilate => 1-(2-Carboxyphenylamino)-1-deoxy-D-ribulose 5-phosphate | chloroplast | 5.3.1.24 | PAI2 [AT5G05590] or PAI3 [AT1G29410] or PAI1 [AT1G07780] | -

Genes: 2*, AT1G24807, AT3G55870, ASA1, ASA2, TRP1, PAI2, PAI3, PAI1, AT5G48220, AT2G04400, TSA1, AT4G02610, TSB2, TSB1